One subsystem of Anaerotignum_propionicum_DSM_1682_strain_X2_SEED_model (Waschina/gapseqEval), a genome-scale metabolic model of Anaerotignum propionicum DSM 1682: 5 reactions and 4 genes.
The model file names no subsystems; reactions are grouped by the subsystem or pathway that their identifiers have in BiGG, VMH, KEGG or MetaCyc, so a group may be only a fragment of its pathway.

reaction | equation | compartment | EC | gene rule | PMID
Isocitrate:NAD+ oxidoreductase (decarboxylating) | NAD + Isocitrate → NADH + CO2 + 2-Oxoglutarate | cytosol_0 | 1.1.1.286, 1.1.1.41 | fig|991789.25.peg.958 | -
S malate hydro lyase fumarate forming | L-Malate ⇌ H2O + Fumarate | cytosol_0 | 4.2.1.2 | fig|991789.25.peg.1269 | -
isocitrate hydro lyase cis aconitate forming | Isocitrate ⇌ H2O + cis-Aconitate | cytosol_0 | 4.2.1.3 | fig|991789.25.peg.959 and unknown gene | -
citrate hydro lyase cis aconitate forming | Citrate ⇌ H2O + cis-Aconitate | cytosol_0 | 4.2.1.3, 4.2.1.4 | unknown gene and fig|991789.25.peg.959 | -
acetyl CoA oxaloacetate C acetyltransferase thioester hydrolysing | H2O + Acetyl-CoA + Oxaloacetate → CoA + H+ + Citrate | cytosol_0 | 2.3.3.1, 2.3.3.16, 2.3.3.3 | fig|991789.25.peg.1017 | -

Genes: fig|991789.25.peg.958, fig|991789.25.peg.1269, fig|991789.25.peg.959, fig|991789.25.peg.1017

Subsystem: Citrate cycle (TCA cycle)